KBase model GCF_000006605.1: Inositol phosphate metabolism
Organism: Corynebacterium jeikeium K411
3 reactions and 2 genes.
The model file names no subsystems; reactions are grouped by the subsystem or pathway that their identifiers have in BiGG, VMH, KEGG or MetaCyc, so a group may be only a fragment of its pathway.

1. 1D-myo-Inositol 1-phosphate phosphohydrolase (rxn00881_c0), EC 3.1.3.25
   H2O + Inositol 1-phosphate → Phosphate + L-Inositol  (cytosol)
   Genes: JK_RS05635

2. myo-Inositol-1-phosphate synthase (rxn00609_c0)
   Inositol 1-phosphate ⇌ D-glucose-6-phosphate  (cytosol)
   Genes: JK_RS10590

3. 1D-myo-Inositol 4-phosphate phosphohydrolase (rxn00882_c0), EC 3.1.3.25
   H2O + Inositol 4-phosphate → Phosphate + L-Inositol  (cytosol)
   Genes: JK_RS05635